Pantothenate and CoA biosynthesis in an organism or community that the file does not name
Subsystem of TBepi2057_SEED_model (celawson87/reverseEcology), a genome-scale metabolic model of an organism or community that the file does not name. It holds 9 reactions and 6 genes.
The model file names no subsystems; reactions are grouped by the subsystem or pathway that their identifiers have in BiGG, VMH, KEGG or MetaCyc, so a group may be only a fragment of its pathway.

reaction | equation | compartment | EC | gene rule | PMID
ATP:pantothenate 4'-phosphotransferase | ATP + PAN <=> 4-phosphopantothenate + ADP | cytosol_0 | 2.7.1.33 | kb|g.261663.CDS.634 | -
phosphopantothenate-cysteine ligase | L-Cysteine + 4-phosphopantothenate + CTP => PPi + (R)-4'-Phosphopantothenoyl-L-cysteine + CMP | cytosol_0 | 6.3.2.5 | kb|g.261663.CDS.951 | -
N-[(R)-4'-Phosphopantothenoyl]-L-cysteine carboxy-lyase | H+ + (R)-4'-Phosphopantothenoyl-L-cysteine => CO2 + Phosphopantetheine | cytosol_0 | 4.1.1.36 | kb|g.261663.CDS.951 and kb|g.261663.CDS.951 | -
ATP:pantetheine-4'-phosphate adenylyltransferase | ATP + Phosphopantetheine <=> Dephospho-CoA + PPi | cytosol_0 | 2.7.7.3 | kb|g.261663.CDS.526 | -
ATP:dephospho-CoA 3'-phosphotransferase | Dephospho-CoA + ATP => CoA + ADP | cytosol_0 | 2.7.1.24 | kb|g.261663.CDS.308 | -
4 Phosphopantothenate L cysteine ligase | ATP + L-Cysteine + 4-phosphopantothenate => AMP + PPi + (R)-4'-Phosphopantothenoyl-L-cysteine | cytosol_0 | 6.3.2.5 | kb|g.261663.CDS.951 | -
2,3-Dihydroxy-3-methylbutanoate:NADP+ oxidoreductase (isomerizing) | H+ + ALCTT + NADPH <=> NADP + 2,3-Dihydroxy-isovalerate | cytosol_0 | 1.1.1.86 | kb|g.261663.CDS.482 | -
2,3-Dihydroxy-3-methylbutanoate hydro-lyase | 2,3-Dihydroxy-isovalerate => 3-Methyl-2-oxobutanoate + H2O | cytosol_0 | 4.2.1.9 | kb|g.261663.CDS.479 | -
Pantoate NADP 2 oxidoreductase | NADP + Pantoate <=> H+ + 2-Dehydropantoate + NADPH | cytosol_0 | 1.1.1.169 | kb|g.261663.CDS.482 | -

Genes: kb|g.261663.CDS.308, kb|g.261663.CDS.951, kb|g.261663.CDS.479, kb|g.261663.CDS.634, kb|g.261663.CDS.482, kb|g.261663.CDS.526